357544.13 (emmamglass/PATHGENN): Glycerophospholipid metabolism
Organism: Helicobacter pylori HPAG1
15 reactions and 10 genes.
The model file names no subsystems; reactions are grouped by the subsystem or pathway that their identifiers have in BiGG, VMH, KEGG or MetaCyc, so a group may be only a fragment of its pathway.
The model names genes by KEGG entries, such as hmr:Hipma_0927. These are probably homologs, not this organism's own genes.

1. Phosphatidylcholine phosphatidohydrolase (rxn05963_c), EC 3.1.4.4
   Lecithin + H2O <-> Choline + H+ + 1,2-diacyl-sn-glycerol 3-phosphate  (cytosol)
   Genes: hmr:Hipma_0927

2. CTP:phosphatidate cytidyltransferase (rxn06043_c), EC 2.7.7.41
   CTP + 1,2-diacyl-sn-glycerol 3-phosphate <-> PPi + CDP-diacylglycerol  (cytosol)
   Genes: hpa:HPAG1_0216

3. CDPdiacylglycerol phosphatidylhydrolase (rxn06041_c), EC 3.6.1.26
   H2O + CDP-diacylglycerol <-> CMP + 2 H+ + 1,2-diacyl-sn-glycerol 3-phosphate  (cytosol)
   Genes: hpa:HPAG1_0854

4. Phosphatidylethanolamine phosphatidohydrolase (rxn06086_c), EC 3.1.4.4
   Phosphatidylethanolamine + H2O <-> H+ + Aminoethanol + 1,2-diacyl-sn-glycerol 3-phosphate  (cytosol)
   Genes: hmr:Hipma_0927

5. CDPdiacylglycerol:sn-glycerol-3-phosphate 3-phosphatidyltransferase (rxn06045_c), EC 2.7.8.5
   Glycerol-3-phosphate + CDP-diacylglycerol <-> Phosphatidylglycerophosphate + CMP + H+  (cytosol)
   Genes: hpa:HPAG1_0430

6. Phosphatidylglycerophosphate phosphohydrolase (rxn06080_c), EC 3.1.3.27
   H2O + Phosphatidylglycerophosphate <-> Phosphate + Phosphatidylglycerol  (cytosol)
   Genes: hpa:HPAG1_0721

7. cardiolipin synthase (rxn07267_c), EC 2.7.8.-
   2 Phosphatidylglycerol <-> Glycerol + Cardiolipin  (cytosol)
   Genes: acit:HPK19_19135

8. Phsophatidyl-L-serine carboxy-lyase (rxn06090_c), EC 4.1.1.65
   ps_BS + H+ <-> CO2 + Phosphatidylethanolamine  (cytosol)
   Genes: lbj:LBJ_1632 or hpa:HPAG1_1304

9. Phosphatidylethanolamine 2-acylhydrolase (rxn06088_c), EC 3.1.1.4
   H2O + Phosphatidylethanolamine <-> L-2-Lysophosphatidylethanolamine + Carboxylic acid + H+  (cytosol)
   Genes: hpa:HPAG1_0475

10. Phosphatidylserine 1-acylhydrolase (rxn06562_c), EC 3.1.1.32
   H2O + ps_BS <-> 2-Acyl-sn-glycero-3-phosphoserine + Carboxylic acid + H+  (cytosol)
   Genes: hpa:HPAG1_0475

11. Phosphatidylethanolamine 1-acylhydrolase (rxn06089_c), EC 3.1.1.32
   H2O + Phosphatidylethanolamine <-> L-1-Lysophosphatidylethanolamine + Carboxylic acid + H+  (cytosol)
   Genes: hpa:HPAG1_0475

12. 1.1.1.8-RXN (rxn37873_c), EC 1.1.1.94
   NAD + Glycerol-3-phosphate <-> NADH + H+ + Glycerone-phosphate  (cytosol)
   Genes: hpa:HPAG1_0945

13. Glycerol-3-Phosphate Dehydrogenase (Nad(P)+)-(Nadp) (rxn31786_c), EC 1.1.1.94
   NADP + Glycerol-3-phosphate <-> NADPH + H+ + Glycerone-phosphate  (cytosol)
   Genes: hpa:HPAG1_0945

14. Phosphatidylcholine 2-acylhydrolase (rxn15169_c), EC 3.1.1.4
   H2O + Lecithin <-> 2-Lysolecithin + Fatty acid + H+  (cytosol)
   Genes: hpa:HPAG1_0475

15. Phosphatidylcholine 1-acylhydrolase (rxn15170_c), EC 3.1.1.32
   H2O + Lecithin <-> 3-Lysolecithin + H+ + Fatty acid  (cytosol)
   Genes: hpa:HPAG1_0475

Genes: hpa:HPAG1_0216, hmr:Hipma_0927, lbj:LBJ_1632, hpa:HPAG1_1304, hpa:HPAG1_0854, hpa:HPAG1_0430, hpa:HPAG1_0945, hpa:HPAG1_0721, acit:HPK19_19135, hpa:HPAG1_0475